One subsystem of SRR9275023.asm1 (Gibbons-Lab/2021_microbiome_course_data), a genome-scale metabolic model of an organism or community that the file does not name: 48 reactions and 23 genes.
The model file names no subsystems; reactions are grouped by the subsystem or pathway that their identifiers have in BiGG, VMH, KEGG or MetaCyc, so a group may be only a fragment of its pathway.

- 2 D-Alanine + ATP <-> ADP + D-Alanyl-D-alanine + H+ + Phosphate in the cytosol. D-alanine-D-alanine ligase (reversible) (EC 6.3.2.4), encoded by k141_23_17.
- D-Alanyl-D-alanine + ATP + UDP-N-acetylmuramoyl-L-alanyl-D-gamma-glutamyl-meso-2,6-diaminopimelate -> ADP + H+ + Phosphate + UDP-N-acetylmuramoyl-L-alanyl-D-glutamyl-meso-2,6-diaminopimeloyl-D-alanyl-D-alanine in the cytosol. UDP-N-acetylmuramoyl-L-alanyl-D-glutamyl-meso-2,6-diaminopimeloyl-D-alanyl-D-alanine synthetase (EC 6.3.2.10), encoded by k141_55_29.
- Undecaprenyl phosphate + UDP-N-acetylmuramoyl-L-alanyl-D-glutamyl-meso-2,6-diaminopimeloyl-D-alanyl-D-alanine -> Undecaprenyl-diphospho-N-acetylmuramoyl-L-alanyl-D-glutamyl-meso-2,6-diaminopimeloyl-D-alanyl-D-alanine + UMP in the cytosol. Phospho-N-acetylmuramoyl-pentapeptide-transferase (meso-2,6-diaminopimelate) (EC 2.7.8.13), encoded by k141_55_30.
- UDP-N-acetyl-D-glucosamine + Undecaprenyl-diphospho-N-acetylmuramoyl-L-alanyl-D-glutamyl-meso-2,6-diaminopimeloyl-D-alanyl-D-alanine -> H+ + Undecaprenyl-diphospho-N-acetylmuramoyl-(N-acetylglucosamine)-L-ala-D-glu-meso-2,6-diaminopimeloyl-D-ala-D-ala + UDP in the cytosol. UDP-N-acetylglucosamine-N-acetylmuramyl-(pentapeptide)pyrophosphoryl-undecaprenol N-acetylglucosamine transferase (EC 2.4.1.227), encoded by k141_55_33.
- ATP [cytosol] + CoA [cytosol] + Decanoate (n-C10:0) [periplasm] + H+ [periplasm] -> AMP [cytosol] + Decanoyl-CoA (n-C10:0CoA) [cytosol] + H+ [cytosol] + Diphosphate [cytosol]. Fatty-acid-CoA ligase (decanoate transport via vectoral Co-A coupling), encoded by k141_32_163 or k141_75_10.
- Decanoyl-CoA (n-C10:0CoA) + H2O -> CoA + Decanoate (n-C10:0) + H+ in the cytosol. Fatty-acid-CoA thioesterase (decanoate) (EC 3.1.2.2), encoded by k141_33_40.
- ATP [cytosol] + CoA [cytosol] + Dodecanoate (n-C12:0) [periplasm] + H+ [periplasm] -> AMP [cytosol] + Dodecanoyl-CoA (n-C12:0CoA) [cytosol] + H+ [cytosol] + Diphosphate [cytosol]. Fatty-acid-CoA ligase (dodecanoate transport via vectoral Co-A coupling), encoded by k141_32_163 or k141_75_10.
- Dodecanoyl-CoA (n-C12:0CoA) + H2O -> CoA + Dodecanoate (n-C12:0) + H+ in the cytosol. Fatty-acid-CoA thioesterase (dodecanoate) (EC 3.1.2.2), encoded by k141_33_40.
- Acyl carrier protein + ATP + Dodecanoate (n-C12:0) -> AMP + Dodecanoyl-ACP (n-C12:0ACP) + Diphosphate in the cytosol. Acyl-[acyl-carrier-protein] synthetase  (n-C12:0) (EC 6.2.1.), encoded by k141_41_21.
- Dodecanoyl-ACP (n-C12:0ACP) + H2O -> Acyl carrier protein + Dodecanoate (n-C12:0) + H+ in the cytosol. Fatty-acyl-ACP hydrolase (EC 3.1.2.21), encoded by k141_29_8.
- Acyl carrier protein + ATP + Tetradecenoate (n-C14:1) -> AMP + Diphosphate + Cis-tetradec-7-enoyl-[acyl-carrier protein] (n-C14:1) in the cytosol. Acyl-[acyl-carrier-protein] synthetase  (n-C14:1) (EC 6.2.1.20), encoded by k141_41_21.
- H2O + Cis-tetradec-7-enoyl-[acyl-carrier protein] (n-C14:1) -> Acyl carrier protein + H+ + Tetradecenoate (n-C14:1) in the cytosol. Fatty-acyl-ACP hydrolase (EC 3.1.2.14), encoded by k141_29_8.
- Acyl carrier protein + ATP + Hexadecenoate (n-C16:1) -> AMP + Cis-hexadec-9-enoyl-[acyl-carrier protein] (n-C16:1) + Diphosphate in the cytosol. Acyl-[acyl-carrier-protein] synthetase  (n-C16:1), encoded by k141_41_21.
- H2O + Cis-hexadec-9-enoyl-[acyl-carrier protein] (n-C16:1) -> Acyl carrier protein + H+ + Hexadecenoate (n-C16:1) in the cytosol. Fatty-acyl-ACP hydrolase (EC 3.1.2.14), encoded by k141_29_8.
- Acyl carrier protein + ATP + Octanoate (n-C8:0) -> AMP + Octanoyl-ACP (n-C8:0ACP) + Diphosphate in the cytosol. Acyl-[acyl-carrier-protein] synthetase  (n-C8:0) (EC 6.2.1.), encoded by k141_41_21.
- H2O + Octanoyl-ACP (n-C8:0ACP) -> Acyl carrier protein + H+ + Octanoate (n-C8:0) in the cytosol. Fatty-acyl-ACP hydrolase (EC 3.1.2.21), no gene assigned.
- ATP [cytosol] + CoA [cytosol] + H+ [periplasm] + Tetradecanoate (n-C14:0) [periplasm] -> AMP [cytosol] + H+ [cytosol] + Diphosphate [cytosol] + Tetradecanoyl-CoA (n-C14:0CoA) [cytosol]. Fatty-acid-CoA ligase (tetradecanoate transport via vectoral Co-A coupling), encoded by k141_32_163 or k141_75_10.
- H2O + Tetradecanoyl-CoA (n-C14:0CoA) -> CoA + H+ + Tetradecanoate (n-C14:0) in the cytosol. Fatty-acid-CoA thioesterase (tetradecanoate) (EC 3.1.2.2), encoded by k141_33_40.
- ATP [cytosol] + CoA [cytosol] + H+ [periplasm] + Tetradecenoate (n-C14:1) [periplasm] -> AMP [cytosol] + H+ [cytosol] + Diphosphate [cytosol] + Tetradecenoyl-CoA (n-C14:1CoA) [cytosol]. Fatty-acid-CoA ligase (tetradecenoate transport via vectoral Co-A coupling), encoded by k141_32_163 or k141_75_10.
- H2O + Tetradecenoyl-CoA (n-C14:1CoA) -> CoA + H+ + Tetradecenoate (n-C14:1) in the cytosol. Fatty-acid-CoA thioesterase (tetradecenoate), encoded by k141_33_40.
- ATP [cytosol] + CoA [cytosol] + H+ [periplasm] + Hexadecanoate (n-C16:0) [periplasm] -> AMP [cytosol] + H+ [cytosol] + Palmitoyl-CoA (n-C16:0CoA) [cytosol] + Diphosphate [cytosol]. Fatty-acid-CoA ligase (hexadecanoate transport via vectoral Co-A coupling), encoded by k141_32_163 or k141_75_10.
- H2O + Palmitoyl-CoA (n-C16:0CoA) -> CoA + H+ + Hexadecanoate (n-C16:0) in the cytosol. Fatty-acid-CoA thioesterase (hexadecanoate) (EC 3.1.2.2, 3.1.2.22), encoded by k141_33_40.
- ATP [cytosol] + CoA [cytosol] + H+ [periplasm] + Hexadecenoate (n-C16:1) [periplasm] -> AMP [cytosol] + H+ [cytosol] + Hexadecenoyl-CoA (n-C16:1CoA) [cytosol] + Diphosphate [cytosol]. Fatty-acid-CoA ligase (hexadecenoate transport via vectoral Co-A coupling), encoded by k141_32_163 or k141_75_10.
- H2O + Hexadecenoyl-CoA (n-C16:1CoA) -> CoA + H+ + Hexadecenoate (n-C16:1) in the cytosol. Fatty-acid-CoA thioesterase (hexadecenoate), encoded by k141_33_40.
- ATP [cytosol] + CoA [cytosol] + H+ [periplasm] + Octadecanoate (n-C18:0) [periplasm] -> AMP [cytosol] + H+ [cytosol] + Diphosphate [cytosol] + Stearoyl-CoA (n-C18:0CoA) [cytosol]. Fatty-acid-CoA ligase (octadecanoate transport via vectoral Co-A coupling), encoded by k141_32_163 or k141_75_10.
- H2O + Stearoyl-CoA (n-C18:0CoA) -> CoA + H+ + Octadecanoate (n-C18:0) in the cytosol. Fatty-acid-CoA thioesterase (octadecanoate) (EC 3.1.2.2), encoded by k141_33_40.
- ATP [cytosol] + CoA [cytosol] + H+ [periplasm] + Octadecenoate (n-C18:1) [periplasm] -> AMP [cytosol] + H+ [cytosol] + Octadecenoyl-CoA (n-C18:1CoA) [cytosol] + Diphosphate [cytosol]. Fatty-acid-CoA ligase (octadecenoate transport via vectoral Co-A coupling), encoded by k141_32_163 or k141_75_10.
- H2O + Octadecenoyl-CoA (n-C18:1CoA) -> CoA + H+ + Octadecenoate (n-C18:1) in the cytosol. Fatty-acid-CoA thioesterase (octadecenoate), encoded by k141_33_40.
- ATP [cytosol] + CoA [cytosol] + H+ [periplasm] + Hexanoate (n-C6:0) [periplasm] -> AMP [cytosol] + H+ [cytosol] + Hexanoyl-CoA (n-C6:0CoA) [cytosol] + Diphosphate [cytosol]. Fatty-acid-CoA ligase (hexanoate transport via vectoral Co-A coupling), encoded by k141_32_163 or k141_75_10.
- H2O + Hexanoyl-CoA (n-C6:0CoA) -> CoA + H+ + Hexanoate (n-C6:0) in the cytosol. Fatty-acid-CoA thioesterase (hexanoate), encoded by k141_33_40.
- ATP [cytosol] + CoA [cytosol] + H+ [periplasm] + Octanoate (n-C8:0) [periplasm] -> AMP [cytosol] + H+ [cytosol] + Octanoyl-CoA (n-C8:0CoA) [cytosol] + Diphosphate [cytosol]. Fatty-acid-CoA ligase (octanoate transport via vectoral Co-A coupling), encoded by k141_32_163 or k141_75_10.
- H2O + Octanoyl-CoA (n-C8:0CoA) -> CoA + H+ + Octanoate (n-C8:0) in the cytosol. Fatty-acid-CoA thioesterase (octanoate), encoded by k141_33_40.
- Acetyl-CoA + D-Glucosamine 1-phosphate -> N-Acetyl-D-glucosamine 1-phosphate + CoA + H+ in the cytosol. Glucosamine-1-phosphate N-acetyltransferase (EC 2.3.1.157, 2.3.1.4), encoded by k141_26_12.
- N-Acetyl-D-glucosamine 1-phosphate + H+ + UTP -> Diphosphate + UDP-N-acetyl-D-glucosamine in the cytosol. UDP-N-acetylglucosamine diphosphorylase (EC 2.7.7.23), encoded by k141_26_12.
- Phosphoenolpyruvate + UDP-N-acetyl-D-glucosamine -> Phosphate + UDP-N-acetyl-3-O-(1-carboxyvinyl)-D-glucosamine in the cytosol. UDP-N-acetylglucosamine 1-carboxyvinyltransferase (EC 2.5.1.7), encoded by k141_69_41.
- H+ + NADPH + UDP-N-acetyl-3-O-(1-carboxyvinyl)-D-glucosamine -> NADP+ + UDP-N-acetylmuramate in the cytosol. UDP-N-acetylenolpyruvoylglucosamine reductase (EC 1.3.1.98), encoded by k141_70_75.
- L-Alanine + ATP + UDP-N-acetylmuramate -> ADP + H+ + Phosphate + UDP-N-acetylmuramoyl-L-alanine in the cytosol. UDP-N-acetylmuramoyl-L-alanine synthetase (EC 6.3.2.8), encoded by k141_55_34.
- ATP + D-Glutamate + UDP-N-acetylmuramoyl-L-alanine -> ADP + H+ + Phosphate + UDP-N-acetylmuramoyl-L-alanyl-D-glutamate in the cytosol. UDP-N-acetylmuramoyl-L-alanyl-D-glutamate synthetase (EC 6.3.2.9), encoded by k141_55_31.
- Meso-2,6-Diaminoheptanedioate + ATP + UDP-N-acetylmuramoyl-L-alanyl-D-glutamate -> ADP + H+ + Phosphate + UDP-N-acetylmuramoyl-L-alanyl-D-gamma-glutamyl-meso-2,6-diaminopimelate in the cytosol. UDP-N-acetylmuramoyl-L-alanyl-D-glutamyl-meso-2,6-diaminopimelate synthetase (EC 6.3.2.13), encoded by k141_55_29 or k141_55_31 or k141_55_58.
- D-Glucose 1-phosphate + H+ + UTP -> Diphosphate + UDPglucose in the cytosol. UTP-glucose-1-phosphate uridylyltransferase (irreversible) (EC 2.7.7.64, 2.7.7.9), encoded by k141_20_4 or k141_58_73.
- D-Fructose 6-phosphate + L-Glutamine -> D-Glucosamine 6-phosphate + L-Glutamate in the cytosol. Glutamine-fructose-6-phosphate transaminase (EC 2.6.1.16), encoded by k141_50_7.
- D-Glucosamine 1-phosphate <-> D-Glucosamine 6-phosphate in the cytosol. Phosphoglucosamine mutase (EC 5.4.2.10), encoded by k141_50_19.
- D-Glutamate <-> L-Glutamate in the cytosol. Glutamate racemase (EC 5.1.1.3), encoded by k141_57_144.
- H2O + 1D-myo-Inositol 1-phosphate -> Myo-Inositol + Phosphate in the cytosol. Myo-inositol 1-phosphatase (EC 3.1.3.25), encoded by k141_57_42.
- H2O + Undecaprenyl diphosphate -> H+ + Phosphate + Undecaprenyl phosphate in the cytosol. Undecaprenyl-diphosphatase, encoded by k141_58_55.
- H2O + Undecaprenyl diphosphate -> H+ + Phosphate + Undecaprenyl phosphate in the extracellular space. Undecaprenyl-diphosphatase (periplasm), encoded by k141_58_55.
- GDP-D-mannose + H2O -> GMP + 2 H+ + D-Mannose 1-phosphate in the cytosol. GDP-mannose phyrophosphatase (EC 3.6.1.-, 3.6.1.21), no gene assigned.
- GDP + H+ + D-Mannose 1-phosphate -> GDP-D-mannose + Phosphate in the cytosol. Mannose-1-phosphate guanylyltransferase (GDP) (EC 2.7.7.22), encoded by k141_32_171.

Subsystem: Cell Envelope Biosynthesis